One subsystem of 1496.2546.PATRIC.KEGGprot.bhi (csbl/cdifficile_diet_interactions), a genome-scale metabolic model of an organism or community that the file does not name: 8 reactions and 9 genes.
The model file names no subsystems; reactions are grouped by the subsystem or pathway that their identifiers have in BiGG, VMH, KEGG or MetaCyc, so a group may be only a fragment of its pathway.
Gene identifiers with a prefix, such as cdc:CD196_1195, appear to be sequence matches in KEGG and can belong to other species.

- Bactoprenyl diphosphate + H2O → Undecaprenylphosphate + Phosphate + 2 H+ in the cytosol. Undecaprenyl-diphosphate phosphohydrolase (EC 3.6.1.27), encoded by cdc:CD196_1195 or cdc:CD196_2774.
- UDPMurAc(oyl-L-Ala-D-gamma-Glu-L-Lys-D-Ala-D-Ala) + Undecaprenylphosphate ⇌ MurAc(oyl-L-Ala-D-gamma-Glu-L-Lys-D-Ala-D-Ala)-diphospho- undecaprenol + UMP in the cytosol. Udpmurac(Oyl-L-Ala-D-Gamma-Glu-L-Lys-D-Ala-D-Ala):Undecaprenyl-Phosphate Phospho-N-Acetylmuramoyl-Pentapeptide-Transferase (EC 2.7.8.13), encoded by pdc:CDIF630_02908.
- Undecaprenylphosphate + UDP-N-acetylmuramoyl-L-alanyl-D-glutamyl-6-carboxy-L-lysyl-D-alanyl- D-alanine ⇌ Undecaprenyl-diphospho-N-acetylmuramoyl-L-alanyl-D-glutamyl-meso-2-6-diaminopimeloyl-D-alanyl-D-alanine + UMP in the cytosol. Udp-N-Acetylmuramoyl-L-Alanyl-Gamma-D-Glutamyl-Meso-2,6-Diaminopimeloyl-D-Alanyl-D-Alanine:Undecaprenyl-Phosphate Phospho-N-Acetylmuramoyl-Pentapeptide-Transferase (EC 2.7.8.13), encoded by pdc:CDIF630_02908.
- UDP-N-acetylglucosamine + Undecaprenyl-diphospho-N-acetylmuramoyl-L-alanyl-D-glutamyl-meso-2-6-diaminopimeloyl-D-alanyl-D-alanine ⇌ Undecaprenyl-diphospho-N-acetylmuramoyl--N-acetylglucosamine-L-ala-D-glu-meso-2-6-diaminopimeloyl-D-ala-D-ala + UDP in the cytosol. Udp-N-Acetyl-D-Glucosamine:Undecaprenyl-Diphospho-N-Acetylmuramoyl-L-Alanyl-Gamma-D-Glutamyl-Meso-2,6-Diaminopimeloyl-D-Alanyl-D-Alanine 4-Beta-N-Acetylglucosaminlytransferase (EC 2.4.1.227), encoded by lxy:O159_16300 or pdc:CDIF630_02905.
- UDP-N-acetylglucosamine + MurAc(oyl-L-Ala-D-gamma-Glu-L-Lys-D-Ala-D-Ala)-diphospho- undecaprenol ⇌ Undecaprenyl-diphospho-N-acetylmuramoyl-(N-acetylglucosamine)-L-alanyl-gamma-D-glutamyl-L-lysyl-D-alanyl-D-alanine + UDP in the cytosol. Udp-N-Acetyl-D-Glucosamine:N-Acetyl-Alpha-D-Muramyl(Oyl-L-Ala-Gamma-D-Glu-L-Lys-D-Ala-D-Ala)-Diphosphoundecaprenol 4-Beta-N-Acetylglucosaminlytransferase (EC 2.4.1.227), encoded by lxy:O159_16300 or pdc:CDIF630_02905.
- UDP-N-acetylmuramoyl-L-alanyl-D-glutamyl-L-lysine + ATP + Ala-Ala ⇌ UDP-N-acetylmuramoyl-L-alanyl-D-glutamyl-L-lysyl-D-alanyl-D-alanine + ADP + Phosphate + H+ in the cytosol. Udp-N-Acetylmuramoyl-L-Alanyl-D-Glutamyl-L-Lysine:Alanyl-D-Alanine Ligase (Adp-Forming) (EC 6.3.2.10), encoded by cdc:CD196_2496 or thu:AC731_011185 or dsf:UWK_01734 or halk:CUU95_12670.
- ATP + L-Lysine + UDP-N-acetylmuramoyl-L-alanyl-D-glutamate → UDP-N-acetylmuramoyl-L-alanyl-gamma-D-glutamyl-L-lysine + ADP + Phosphate + H+ in the cytosol. UDP-N-acetylmuramoyl-L-alanyl-D-glutamate:L-lysine ligase (EC 6.3.2.7), no gene assigned.
- UDP-N-acetylmuramoyl-L-alanyl-gamma-D-glutamyl-L-lysine + ATP + Ala-Ala → UDPMurAc(oyl-L-Ala-D-gamma-Glu-L-Lys-D-Ala-D-Ala) + ADP + Phosphate + H+ in the cytosol. UDP-N-acetylmuramoyl-L-alanyl-D-glutamyl-L-lysine:alanyl-D-alanine (EC 6.3.2.10), no gene assigned.

Subsystem: Peptidoglycan biosynthesis